Artificial reactions in Homo sapiens
Subsystem of blankName (saracardoso/Metabolic_Models), a genome-scale metabolic model of Homo sapiens. It holds 9 reactions.

reaction | equation | compartment | EC | gene rule | PMID
MAR09725 | NADP+ [cytosol] + NADPH [nucleus] ⇌ NADP+ [nucleus] + NADPH [cytosol] | several | - | - | -
MAR00035 | (1aalpha,2beta,3alpha,11calpha)-1a,2,3,11c-tetrahydro-6,11-dimethylbenzo[6,7]phenanthro[3,4-b]oxirene-2,3-diol [cytosol] + (1R)-hydroxy-(2R)-glutathionyl-1,2-dihydronaphthalene [cytosol] + (1S)-hydroxy-(2S)-glutathionyl-1,2-dihydronaphthalene [cytosol] + 1,2-dihydroxy-3,4-epoxy-1,2,3,4-tetrahydronaphthalene [cytosol] + 1,2-naphthoquinone [cytosol] + 1,4-naphthoquinone [cytosol] + 1-naphthylamine [cytosol] + 1-nitro-5,6-dihydroxy-dihydronaphthalene [cytosol] + 1-nitro-5-glutathionyl-6-hydroxy-5,6-dihydronaphthalene [cytosol] + 1-nitro-5-hydroxy-6-glutathionyl-5,6-dihydronaphthalene [cytosol] + 1-nitro-7-glutathionyl-8-hydroxy-7,8-dihydronaphthalene [cytosol] + 1-nitro-7-hydroxy-8-glutathionyl-7,8-dihydronaphthalene [cytosol] + 2,2-dichloro-1,1-ethanediol [cytosol] + 2,3-dihydro-2-S-glutathionyl-3-hydroxy bromobenzene [cytosol] + 2-bromophenol [cytosol] + 3,4-dihydro-3-hydroxy-4-S-glutathionyl bromobenzene [cytosol] + 3-succinoylpyridine [cytosol] + 4-(methylnitrosamino)-1-(1-oxido-3-pyridinyl)-1-butanone [cytosol] + 4-(methylnitrosamino)-1-(3-pyridyl)-1-butanol glucuronide [cytosol] + 4-(methylnitrosamino)-1-(3-pyridyl-N-oxide)-1-butanol [cytosol] + 4,5-dihydro-4-hydroxy-5-S-glutathionyl-benzo[a]pyrene [cytosol] + 4-bromo-3,5-cyclohexadiene-1,2-dione [cytosol] + 6-[2,3-dihydroxy-1-(hydroxymethyl)propyl]-1,2-dihydro-7-hydroxy-9-methoxy-cyclopenta[c][1]benzopyran-3,4-dione [cytosol] + 7,8-dihydro-7-hydroxy-8-S-glutathionyl-benzo[a]pyrene [cytosol] + 7-hydroxymethyl-12-methylbenz[a]anthracene sulfate [cytosol] + 9-hydroxybenzo[a]pyrene-4,5-oxide [cytosol] + aflatoxin B1-endo-8,9-epoxide [cytosol] + aflatoxin B1-exo-8,9-epoxide-GSH [cytosol] + aflatoxin M1-8,9-epoxide [cytosol] + aflatoxin Q1 [cytosol] + benzo[a]pyrene-7,8-dihydrodiol-9,10-oxide [cytosol] + dichloroacetate [cytosol] + gamma-hydroxy-3-pyridinebutanoate [cytosol] + 2 hydrobromic acid [cytosol] + hydrochloride [cytosol] + nitrogen [cytosol] + NNAL-N-glucuronide [cytosol] + N-nitrosomethanamine [cytosol] + S-(1,2-dichlorovinyl)glutathione [cytosol] + S-(2,2-dichloro-1-hydroxy)ethyl glutathione [cytosol] + S-(2-hydroxyethyl)glutathione [cytosol] + trans-5,6-dihydro-5,6-dihydroxy-7,12-dimethylbenz[a]anthracene [cytosol] + trichloroethanol glucuronide [cytosol] → xenobiotics [extracellular] | several | - | - | -
MAR00036 | (11R)-HPETE [cytosol] + (13E)-11alpha-hydroxy-9,15-dioxoprost-13-enoate [cytosol] + (13E)-tetranor-16-carboxy-LTE4 [peroxisome] + (18R)-hydroxy-(5Z,8Z,11Z,14Z,16E)-eicosapentaenoic acid [cytosol] + 10,11-dihydro-12R-hydroxy-LTC4 [cytosol] + 10,11-dihydro-12R-hydroxy-LTC4 [mitochondria] + 10,11-dihydro-12R-hydroxy-LTC4 [peroxisome] + 10-HETE [cytosol] + 10-HETE [endoplasmic reticulum] + 10-hydroxy-octadec-(12Z)-enoate-9-beta-D-glucuronide [cytosol] + 10-hydroxy-octadec-(12Z)-enoate-9-beta-D-glucuronide [endoplasmic reticulum] + 11,12,15-THETA [cytosol] + 11,12-DHET [cytosol] + 11,12-dihydroxy-(5E,7E,9E,14Z)-eicosatetraenoate [cytosol] + 11,14,15-THETA [cytosol] + 11,15-cyclo-8,12,14-trihydroxy-(5Z,9E)-eicosadienoic acid [cytosol] + 11beta-hydroxyandrost-4-ene-3,17-dione [cytosol] + 11beta-hydroxyandrost-4-ene-3,17-dione [mitochondria] + 11beta-hydroxyandrost-4-ene-3,17-dione [endoplasmic reticulum] + 11-dehydro-thromboxane B2 [cytosol] + 11-HETE [cytosol] + 11-HpODE [cytosol] + 11-trans-LTE4 [cytosol] + 12(R)-HPETE [cytosol] + 12(S)-HHT [cytosol] + 12,20-diHETE [cytosol] + 12,20-diHETE [endoplasmic reticulum] + 12,20-dioxo-LTB4 [cytosol] + 12-epi-LTB4 [cytosol] + 12-hetre [cytosol] + 12-hydroperoxyeicosatetraenoate-glyceryl-ester [cytosol] + 12-hydroxy-13-O-D-glucuronoside-octadec-(9Z)-enoate [cytosol] + 12-hydroxy-13-O-D-glucuronoside-octadec-(9Z)-enoate [endoplasmic reticulum] + 12-hydroxy-arachidonate [endoplasmic reticulum] + 12-O-D-glucuronoside-13-hydroxyoctadec-(9Z)-enoate [cytosol] + 12-O-D-glucuronoside-13-hydroxyoctadec-(9Z)-enoate [endoplasmic reticulum] + 12-oxo-10,11-dihydro-20-COOH-LTB4 [cytosol] + 12-oxo-10,11-dihydro-20-COOH-LTB4 [endoplasmic reticulum] + 12-oxo-c-LTB3 [endoplasmic reticulum] + 12-oxoETE [cytosol] + 13(S)-HODE [cytosol] + 13,14-dihydro-15-keto-PGD2 [cytosol] + 13,14-dihydro-lipoxin A4 [cytosol] + 13-cis-retinoyl-beta-D-glucuronide [endoplasmic reticulum] + 13-HETE [cytosol] + 14,15-DHET [cytosol] + 14,15-EET [endoplasmic reticulum] + 15(S)-HEPE [cytosol] + 15(S)-HETrE [cytosol] + 15-deoxy-delta-12,14-PGD2 [cytosol] + 15-deoxy-delta-12,14-PGJ2 [cytosol] + 15-deoxy-PGD2 [cytosol] + 15-epi-lipoxin A4 [cytosol] + 15-epi-lipoxin A4 [peroxisome] + 15-epi-lipoxin A4 [endoplasmic reticulum] + 15-epi-lipoxin A5 [cytosol] + 15-epi-lipoxin A5 [peroxisome] + 15-epi-lipoxin A5 [endoplasmic reticulum] + 15-epi-lipoxin B4 [cytosol] + 15-epi-lipoxin B4 [peroxisome] + 15-epi-lipoxin B4 [endoplasmic reticulum] + 15-epi-lipoxin B5 [cytosol] + 15-epi-lipoxin B5 [peroxisome] + 15-epi-lipoxin B5 [endoplasmic reticulum] + 15-keto-prostaglandin F2alpha [cytosol] + 15-oxo-prostaglandin E2-glyceryl ester [cytosol] + 16(R)-HETE [cytosol] + 16,18-oxo-18-CoA-dinor-LTE4 [peroxisome] + 17-HETE [cytosol] + 18-COOH-LTB4 [mitochondria] + 18-COOH-LTE4 [peroxisome] + 18-HETE [cytosol] + 18-hydroxy-arachidonate [endoplasmic reticulum] + 19(S)-HETE [cytosol] + 20-hydroxy-5S-HETE [cytosol] + 20-hydroxy-LTB5 [cytosol] + 20-hydroxy-LTB5 [endoplasmic reticulum] + 20-OH-hepoxilin A3 [cytosol] + 20-OH-hepoxilin A3 [endoplasmic reticulum] + 20-trihydroxy-LTB4 [cytosol] + 3(S),10(R)-OH-octadeca-6-trans-4,12-cis-trienoate [mitochondria] + 3(S),10(R)-OH-octadeca-6-trans-4,12-cis-trienoate [peroxisome] + 5(S),6(S)-epoxy-15(R)-HEPE [nucleus] + 5(S)-HEPE [peroxisome] + 5(S)-HpEPE [nucleus] + 5,12,18R-TriHEPE [cytosol] + 5,12,20-TriHETE [cytosol] + 5,12-dihydroxy-(6E)-LTB5 [cytosol] + 5,15-DiHETE [cytosol] + 5,6-DHET [cytosol] + 5,6-EET [endoplasmic reticulum] + 5,6-epoxy-(8Z)-tetradecenoic acid [cytosol] + 5-oxo-12(R)-hydroxy-eicosa-(8E,10E,14Z)-trienoyl-CoA [cytosol] + 5-oxo-12(R)-hydroxy-eicosa-(8E,10E,14Z)-trienoyl-CoA [endoplasmic reticulum] + 5-oxo-12(S)-hydroxy-eicosa-(8E,10E,14Z)-trienoyl-CoA [cytosol] + 5-oxo-12(S)-hydroxy-eicosa-(8E,10E,14Z)-trienoyl-CoA [endoplasmic reticulum] + 6,7-dihydro-12-epi-LTB4 [cytosol] + 6,7-dihydro-12-epi-LTB4 [mitochondria] + 6,7-dihydro-12-epi-LTB4 [peroxisome] + 6,7-dihydro-LTB4 [cytosol] + 6,7-dihydro-LTB4 [mitochondria] + 6,7-dihydro-LTB4 [peroxisome] + 6,7-dihydro-LTB4 [endoplasmic reticulum] + 6-oxo-prostaglandin E1 [cytosol] + 6-oxo-prostaglandin F1alpha [endoplasmic reticulum] + 6-trans-12-epi-LTB4 [cytosol] + 6-trans-12-epi-LTB4 [mitochondria] + 6-trans-12-epi-LTB4 [peroxisome] + 6-trans-LTB4 [cytosol] + 6-trans-LTB4 [mitochondria] + 6-trans-LTB4 [peroxisome] + 7-HETE [cytosol] + 8(S)-HETE [cytosol] + 8,9-DHET [cytosol] + 8,9-EET [endoplasmic reticulum] + 8,9-epoxy-(5Z)-tetradecenoic acid [cytosol] + 8-HETE [cytosol] + 9-HETE [cytosol] + hepoxilin A3-c [cytosol] + hepoxilin A3-c [peroxisome] + leukotriene D5 [cytosol] + lipoxin A4 [nucleus] + lipoxin A4 [peroxisome] + lipoxin A4 [endoplasmic reticulum] + lipoxin B4 [peroxisome] + lipoxin B4 [endoplasmic reticulum] + malonic-dialdehyde [cytosol] + N-acetyl-LTE4 [cytosol] + N-acetyl-LTE4 [nucleus] + omega-carboxy-trinor-LTB4 [mitochondria] + omega-carboxy-trinor-LTB4 [peroxisome] + prostaglandin E2 [endoplasmic reticulum] + prostaglandin E3 [nucleus] + prostaglandin H1 [endoplasmic reticulum] + prostaglandin J2 [endoplasmic reticulum] + prostaglandin-PGB2-glyceryl ester [cytosol] + prostaglandin-PGE2-1-glyceryl ester [cytosol] + prostaglandin-PGE2-3-glyceryl ester [cytosol] + S-(11-hydroxy-9-deoxy-delta12-PGD2)-glutathione [cytosol] + S-(11-OH-9-deoxy-delta9,12-PGD2)-glutathione [cytosol] + S-(PGA1)-glutathione [cytosol] + S-(PGA2)-glutathione [cytosol] + S-(PGJ2)-glutathione [cytosol] + trioxilin A3 [cytosol] + trioxilin A3 [peroxisome] + trioxilin A3 [endoplasmic reticulum] + trioxilin B3 [cytosol] → arachidonate derivatives [extracellular] | several | - | - | -
MAR00037 | 16alpha-hydroxyestrone [cytosol] + 16alpha-hydroxyestrone [endoplasmic reticulum] + 19-hydroxytestosterone [endoplasmic reticulum] + 21-hydroxyallopregnanolone [cytosol] + 27alpha-hydroxy-7-dehydrocholesterol [cytosol] + 2-hydroxy-17beta-estradiol-1-S-glutathione [cytosol] + 2-hydroxy-17beta-estradiol-1-S-glutathione [mitochondria] + 2-hydroxy-17beta-estradiol-1-S-glutathione [peroxisome] + 2-hydroxy-17beta-estradiol-1-S-glutathione [endoplasmic reticulum] + 2-hydroxy-17beta-estradiol-4-S-glutathione [cytosol] + 2-hydroxy-17beta-estradiol-4-S-glutathione [mitochondria] + 2-hydroxy-17beta-estradiol-4-S-glutathione [peroxisome] + 2-hydroxy-17beta-estradiol-4-S-glutathione [endoplasmic reticulum] + 2-hydroxy-3-methoxy-17beta-estradiol [cytosol] + 2-hydroxy-3-methoxyestrone [cytosol] + 2-hydroxyestradiol-17beta [lysosome] + 2-hydroxyestradiol-17beta [endoplasmic reticulum] + 2-hydroxyestrone-1-S-glutathione [cytosol] + 2-hydroxyestrone-1-S-glutathione [mitochondria] + 2-hydroxyestrone-1-S-glutathione [peroxisome] + 2-hydroxyestrone-1-S-glutathione [endoplasmic reticulum] + 2-hydroxyestrone-4-S-glutathione [cytosol] + 2-hydroxyestrone-4-S-glutathione [mitochondria] + 2-hydroxyestrone-4-S-glutathione [peroxisome] + 2-hydroxyestrone-4-S-glutathione [endoplasmic reticulum] + 2-methoxyestradiol-17beta [cytosol] + 2-methoxyestrone [cytosol] + 2-methoxyestrone [endoplasmic reticulum] + 3alpha,7alpha,12alpha,25-tetrahydroxy-5beta-cholestane-24-one [endoplasmic reticulum] + 3alpha-hydroxy-5alpha-pregnan-20-one [cytosol] + 3-monoiodo-L-thyronine [endoplasmic reticulum] + 3-O-methyldopa [cytosol] + 4-(2-amino-3-hydroxyphenyl)-4-oxobutanoic acid-O-glucoside [cytosol] + 4-(methylnitrosamino)-1-(1-oxido-3-pyridinyl)-1-butanone [cytosol] + 4,6,7-trihydroxy-1,2,3,4-tetrahydroisoquinoline [cytosol] + 4,6-dihydroxyquinoline [cytosol] + 4,8-dihydroxyquinoline [cytosol] + 4-hydroxy-17beta-estradiol-2-S-glutathione [cytosol] + 4-hydroxy-17beta-estradiol-2-S-glutathione [mitochondria] + 4-hydroxy-17beta-estradiol-2-S-glutathione [peroxisome] + 4-hydroxy-17beta-estradiol-2-S-glutathione [endoplasmic reticulum] + 4-hydroxy-2-nonenal [cytosol] + 4-hydroxyestrone-2-S-glutathione [cytosol] + 4-hydroxyestrone-2-S-glutathione [mitochondria] + 4-hydroxyestrone-2-S-glutathione [peroxisome] + 4-hydroxyestrone-2-S-glutathione [endoplasmic reticulum] + 4-methoxy-17beta-estradiol [cytosol] + 4-methoxyestrone [cytosol] + estrone-2,3-semiquinone [endoplasmic reticulum] + estrone-3,4-semiquinone [endoplasmic reticulum] + methaneselenol [cytosol] → steroids [extracellular] | several | - | - | -
MAR10062: Protein pool for biomass reaction | 0.0721 glycyl-tRNA(gly) + 0.0801 L-alanyl-tRNA(ala) + 0.0512 L-arginyl-tRNA(arg) + 0.0375 L-asparaginyl-tRNA(asn) + 0.0556 L-aspartyl-tRNA(asp) + 0.0183 L-cysteinyl-tRNA(cys) + 0.0428 L-glutaminyl-tRNA(gln) + 0.0783 L-glutamyl-tRNA(glu) + 0.0228 L-histidyl-tRNA(his) + 0.0442 L-isoleucyl-tRNA(ile) + 0.0911 L-leucyl-tRNA(leu) + 0.0719 L-lysyl-tRNA(lys) + 0.0222 L-methionyl-tRNA(met) + 0.0368 L-phenylalanyl-tRNA(phe) + 0.051 L-prolyl-tRNA(pro) + 0.0661 L-seryl-tRNA(ser) + 0.0535 L-threonyl-tRNA(thr) + 0.0098 L-tryptophanyl-tRNA(trp) + 0.0281 L-tyrosyl-tRNA(tyr) + 0.0667 L-valyl-tRNA(val) → 0.0801 tRNA(ala) + 0.0512 tRNA(arg) + 0.0375 tRNA(asn) + 0.0556 tRNA(asp) + 0.0183 tRNA(cys) + 0.0428 tRNA(gln) + 0.0783 tRNA(glu) + 0.0721 tRNA(gly) + 0.0228 tRNA(his) + 0.0442 tRNA(ile) + 0.0911 tRNA(leu) + 0.0719 tRNA(lys) + 0.0222 tRNA(met) + 0.0368 tRNA(phe) + 0.051 tRNA(pro) + 0.0661 tRNA(ser) + 0.0535 tRNA(thr) + 0.0098 tRNA(trp) + 0.0281 tRNA(tyr) + 0.0667 tRNA(val) + protein pool biomass | cytosol | - | - | -
MAR13082: Generic human cell biomass reaction | 45 ATP [cytosol] + 0.0267 DNA [nucleus] + 45 H2O [cytosol] + 0.1124 RNA [cytosol] + 0.4062 glycogen [cytosol] + 0.0012 cofactor pool biomass [cytosol] + 5.3375 protein pool biomass [cytosol] + 0.2212 lipid pool biomass [cytosol] + 0.4835 metabolite pool biomass [cytosol] → 45 H+ [cytosol] + 45 Pi [cytosol] + biomass [cytosol] | several | - | - | -
MAR10063: Lipid pool for biomass reaction | 0.1155 cholesterol + 0.0115 cholesterol-ester pool + 0.0205 CL pool + 0.5029 PC-LD pool + 0.1905 PE-LD pool + 0.0692 PI pool + 0.019 PS-LD pool + 0.0613 SM pool + 0.0096 PG-CL pool → lipid pool biomass | cytosol | - | - | -
MAR10064: Small metabolite pool for biomass reaction | 0.0043 (S)-dihydroorotate + 0.0014 2,3-bisphospho-D-glycerate + 0.0022 3-phospho-D-glycerate + 0.0025 3-phosphoserine + 0.0002 acetyl-CoA + 0.0033 ADP + 0.0046 AKG + 0.0404 alanine + 0.0002 AMP + 0.0015 arginine + 0.0012 asparagine + 0.0865 aspartate + 0.0271 ATP + 0.0034 citrate + 0.0234 CoA + 0.0052 CTP + 0.0005 cysteine + 0.0001 dAMP + 0.0002 dCMP + 0.0094 DHAP + 0.0088 fructose-1,6-bisphosphate + 0.0006 fructose-6-phosphate + 0.0028 fumarate + 0.0008 GAP + 0.0002 GDP + 0.0039 glucose-6-phosphate + 0.3694 glutamate + 0.0998 glutamine + 0.0215 glycine + 0.0001 GMP + 0.0179 GSH + 0.0001 GSSG + 0.0039 GTP + 0.0024 histidine + 0.0002 isocitrate + 0.0102 isoleucine + 0.0102 leucine + 0.0029 lysine + 0.0081 malate + 0.0037 methionine + 0.0029 NAD+ + 0.0004 NADH + 0.0002 NADP+ + 0.0004 NADPH + 0.0049 phenylalanine + 0.0102 phenylpyruvate + 0.0071 proline + 0.034 pyruvate + 0.0002 ribose-5-phosphate + 0.0282 serine + 0.0388 threonine + 0.001 tryptophan + 0.0054 tyrosine + 0.0008 UDP + 0.0088 UDP-glucose + 0.0006 UDP-glucuronate + 0.052 UDP-N-acetylglucosamine + 0.0102 UTP + 0.0088 valine → metabolite pool biomass | cytosol | - | - | -
MAR10065: Cofactors and vitamins pool for biomass reaction | 0.0345 11-cis-retinol [cytosol] + 0.0172 18-hydroxy-all-trans-retinoate [cytosol] + 0.0172 18-hydroxy-all-trans-retinoate [endoplasmic reticulum] + 0.0172 24-oxo-1alpha,23,25-trihydroxyvitamin D3 [cytosol] + 0.0172 24-oxo-1alpha,23,25-trihydroxyvitamin D3 [mitochondria] + 0.0172 25-hydroxyvitamin D3-26,23-lactone [cytosol] + 0.0172 25-hydroxyvitamin D3-26,23-lactone [mitochondria] + 0.0345 3-carboxy-alpha-chromanol [cytosol] + 0.0172 4-hydroxyvitamin A1 [cytosol] + 0.0172 4-hydroxyvitamin A1 [endoplasmic reticulum] + 0.0172 4-OH-13-cis-retinal [cytosol] + 0.0172 4-OH-13-cis-retinal [endoplasmic reticulum] + 0.0172 4-OH-retinal [cytosol] + 0.0172 4-OH-retinal [endoplasmic reticulum] + 0.0345 4-oxo-13-cis-retinoate [endoplasmic reticulum] + 0.0172 4-oxo-9-cis-retinal [cytosol] + 0.0172 4-oxo-9-cis-retinal [endoplasmic reticulum] + 0.0172 4-oxo-9-cis-retinoyl-beta-glucuronide [cytosol] + 0.0172 4-oxo-9-cis-retinoyl-beta-glucuronide [endoplasmic reticulum] + 0.0172 4-oxo-all-trans-retinoate [cytosol] + 0.0172 4-oxo-all-trans-retinoate [endoplasmic reticulum] + 0.0345 4-oxoretinol [cytosol] + 0.0345 5,8-epoxy-13-cis-retinoate [cytosol] + 0.0345 9-cis-retinol [cytosol] + 0.0345 biotin [cytosol] + 0.0345 cobamide-coenzyme [mitochondria] + 0.0345 FADH2 [cytosol] + 0.0345 gamma-CEHC-glucuronide [cytosol] + 0.0345 heme [mitochondria] + 0.0345 L-carnitine [cytosol] + 0.0345 lipoic acid [cytosol] + 0.0345 N-retinylidene-N-retinylethanolamine [cytosol] + 0.0345 pyridoxal-phosphate [cytosol] + 0.0345 riboflavin [cytosol] + 0.0345 tetrahydrobiopterin [cytosol] + 0.0345 THF [cytosol] + 0.0345 thiamin-PP [cytosol] + 0.0345 ubiquinol [mitochondria] → cofactor pool biomass [cytosol] | several | - | - | -